A KEGG organism pathway
Organism: Burkholderia cepacia GG4 (Prokaryotes > Bacteria > Betaproteobacteria > Burkholderia)
Projected from a reference pathway through KEGG orthologs, so not all of it need apply to this organism.

Reaction sequence 1:
Step 1: Triacylglycerol => 1,2-Diacyl-sn-glycerol. Triacylglycerol + H2O <=> 1,2-Diacyl-sn-glycerol + Fatty acid (R02250, EC 3.1.1.3). Catalysed by triacylglycerol lipase: GEM_4838.
Step 2: 1,2-Diacyl-sn-glycerol => 1-Acylglycerol. 1,2-Diacyl-sn-glycerol + H2O <=> 1-Acylglycerol + Fatty acid (R02687, EC 3.1.1.3). Catalysed by triacylglycerol lipase: GEM_4838.
Step 3: 1-Acylglycerol => Glycerol. 1-Acylglycerol + H2O <=> Glycerol + Fatty acid (R01351, EC 3.1.1.23). Catalysed by acylglycerol lipase: GEM_2462.

Further reactions:
- 1-Acyl-sn-glycerol 3-phosphate => Phosphatidate. Phosphatidate + CoA <=> 1-Acyl-sn-glycerol 3-phosphate + Acyl-CoA (R02241, EC 2.3.1.51). Catalysed by 1-acyl-sn-glycerol-3-phosphate acyltransferase: GEM_0742, GEM_2657.
- Glycerol => sn-Glycerol 3-phosphate. ATP + Glycerol <=> ADP + sn-Glycerol 3-phosphate (R00847, EC 2.7.1.30). Catalysed by glycerol kinase: GEM_0759.
- Acyl phosphate + sn-Glycerol 3-phosphate => 1-Acyl-sn-glycerol 3-phosphate. Acyl phosphate + sn-Glycerol 3-phosphate <=> 1-Acyl-sn-glycerol 3-phosphate + Orthophosphate (R12241, EC 2.3.1.275). Catalysed by acyl phosphate:glycerol-3-phosphate acyltransferase: GEM_0873.
- 1,2-Diacyl-sn-glycerol => Phosphatidate. ATP + 1,2-Diacyl-sn-glycerol <=> ADP + Phosphatidate (R02240, EC 2.7.1.107). Catalysed by diacylglycerol kinase (ATP): GEM_1139.
- 1,2-Diacyl-sn-glycerol => 1,2-Diacyl-3-alpha-D-glucosyl-sn-glycerol. UDP-glucose + 1,2-Diacyl-sn-glycerol <=> UDP + 1,2-Diacyl-3-alpha-D-glucosyl-sn-glycerol (R10850, EC 2.4.1.337). Catalysed by 1,2-diacylglycerol 3-alpha-glucosyltransferase/glucuronosyltransferase: GEM_1140.
- D-Glyceraldehyde <=> D-Glycerate. D-Glyceraldehyde + NAD+ + H2O <=> D-Glycerate + NADH + H+ (R01752, EC 1.2.1.3). Catalysed by aldehyde dehydrogenase (NAD+): GEM_1012, GEM_1658, GEM_4717, GEM_5254.
- D-Glycerate => 2-Phospho-D-glycerate. D-Glycerate + ATP <=> 2-Phospho-D-glycerate + ADP (R08572, EC 2.7.1.165). Catalysed by glycerate 2-kinase: GEM_1500.
- Glycerol <=> D-Glyceraldehyde. Glycerol + NADP+ <=> D-Glyceraldehyde + NADPH + H+ (R01041, EC 1.1.1.2). Catalysed by alcohol dehydrogenase (NADP+): GEM_0330.
- Acyl-[acyl-carrier protein] => Acyl phosphate. Acyl-[acyl-carrier protein] + Orthophosphate <=> Acyl phosphate + Acyl-carrier protein (R12240, EC 2.3.1.274). Catalysed by phosphate acyltransferase: GEM_2399.

Compounds on the reference map, across all species:
UDP-glucose; Acyl-CoA; sn-Glycerol 3-phosphate; D-Glucose 1-phosphate; Glycerone phosphate; Glycerol; Fatty acid; Acyl-[acyl-carrier protein]; Glycerone; 3-Phospho-D-glycerate; D-Glycerate; Phosphatidate; Triacylglycerol; D-Glyceraldehyde; 2-Phospho-D-glycerate; 1,2-Diacyl-sn-glycerol; 1-Acyl-sn-glycerol 3-phosphate; 3-Hydroxypropanal; 1-Acylglycerol; Acyl phosphate; Propane-1,3-diol; 1,2-Diacyl-3-beta-D-galactosyl-sn-glycerol; 3-D-Glucosyl-1,2-diacylglycerol; 2-Acyl-3-O-(beta-D-galactosyl)-sn-glycerol; 1,2-Diacyl-3-[3-(alpha-D-N-acetylneuraminyl)-beta-D-galactosyl]-sn-glycerol; 3-beta-D-Galactosyl-sn-glycerol; Digalactosyl-diacylglycerol; Acyl1-monogalactosyl-diacylglycerol; Diglucosyldiacylglycerol; Glycerophosphoglycoglycerolipid; Lipoteichoic acid; 1,2-Diacyl-3-alpha-D-glucosyl-sn-glycerol; alpha-Kojibiosyldiacylglycerol; UDP-6-sulfoquinovose; Sulfoquinovosyldiacylglycerol; Glycerophosphoglycoglycerolipid; Lipoteichoic acid; 1,2-Diacyl-3-O-[beta-D-galactosyl-(1->6)-beta-D-galactosyl]-sn-glycerol

Name of this pathway: Glycerolipid metabolism - Burkholderia cepacia GG4
KEGG pathway bct00561
Class: Metabolism > Lipid metabolism

Modules complete in this genome:
- Acylglycerol degradation (M00098)

Related pathways:
- Glycolysis / Gluconeogenesis; Fatty acid degradation; Glycerophospholipid metabolism
